Transport, Outer Membrane Porin in Variovorax paradoxus EPS
Subsystem of EMBL GEMs Variovorax paradoxus EPS, a genome-scale metabolic model of Variovorax paradoxus EPS. It holds 101 reactions and 5 genes.
The model file names no subsystems; reactions are grouped by the subsystem or pathway that their identifiers have in BiGG, VMH, KEGG or MetaCyc, so a group may be only a fragment of its pathway.

- 3 Hydroxyphenylacetic acid [extracellular space] <-> 3 Hydroxyphenylacetic acid [periplasm]. 3 hydroxyphenylacetic acid transport via diffusion extracellular to periplasm, encoded by WP_013540931.1.
- Acetate [extracellular space] <-> Acetate [periplasm]. Acetate transport via diffusion (extracellular to periplasm), encoded by WP_013541684.1 or WP_013543896.1.
- Adenine [extracellular space] <-> Adenine [periplasm]. Adenine transport via diffusion (extracellular to periplasm), no gene assigned.
- Allantoin [extracellular space] <-> Allantoin [periplasm]. Allantoin transport via diffusion (extracellular to periplasm), no gene assigned.
- AMP [extracellular space] <-> AMP [periplasm]. AMP transport via diffusion (extracellular to periplasm), no gene assigned.
- L-Asparagine [extracellular space] <-> L-Asparagine [periplasm]. L-asparagine transport via diffusion (extracellular to periplasm), no gene assigned.
- Arsenite [extracellular space] <-> Arsenite [periplasm]. Arsenite transport via diffusion (extracellular to periplasm), no gene assigned.
- L-Aspartate [extracellular space] <-> L-Aspartate [periplasm]. L-aspartate transport via diffusion (extracellular to periplasm), no gene assigned.
- Butanesulfonate [extracellular space] <-> Butanesulfonate [periplasm]. Butanesulfonate transport via diffusion (extracellular to periplasm), encoded by WP_013541684.1 or WP_013543896.1.
- Butyrate (n-C4:0) [extracellular space] <-> Butyrate (n-C4:0) [periplasm]. Butyrate transport via diffusion (extracellular to periplasm), encoded by WP_013541684.1 or WP_013543896.1.
- Calcium [extracellular space] <-> Calcium [periplasm]. Calcium (Ca+2) transport via diffusion (extracellular to periplasm) (EC 3.6.3.8), encoded by WP_013541684.1 or WP_013543896.1.
- Cadmium [extracellular space] <-> Cadmium [periplasm]. Cadmium (Cd+2) transport via diffusion (extracellular to periplasm), encoded by WP_013541684.1 or WP_013543896.1.
- Citrate [extracellular space] <-> Citrate [periplasm]. Citrate transport via diffusion (extracellular to periplasm), no gene assigned.
- Cellobiose [extracellular space] <-> Cellobiose [periplasm]. Cellobiose transport transport via diffusion extracellular to periplasm, encoded by WP_013540931.1.
- Cellobiose [periplasm] -> Cellobiose [cytosol]. Cellobiose transport via permease, no gene assigned.
- Chloride [extracellular space] <-> Chloride [periplasm]. Chloride (Cl-1) transport via diffusion (extracellular to periplasm), encoded by WP_013541684.1 or WP_013543896.1.
- CMP [extracellular space] <-> CMP [periplasm]. CMP transport via diffusion (extracellular to periplasm), no gene assigned.
- CO2 [extracellular space] <-> CO2 [periplasm]. CO2 transport via diffusion (extracellular to periplasm), encoded by WP_013541684.1 or WP_013543896.1.
- Co2+ [extracellular space] <-> Co2+ [periplasm]. Cobalt (Co+2) transport via diffusion (extracellular to periplasm), encoded by WP_013541684.1 or WP_013543896.1.
- Cu2+ [extracellular space] <-> Cu2+ [periplasm]. Copper (Cu+2) transport via diffusion (extracellular to periplasm), encoded by WP_013541684.1 or WP_013543896.1.
- Cu+ [extracellular space] <-> Cu+ [periplasm]. Copper (Cu+1) transport via diffusion (extracellular to periplasm), encoded by WP_013541684.1 or WP_013543896.1.
- Cyanate [extracellular space] <-> Cyanate [periplasm]. Cyanate transport via diffusion (extracellular to periplasm), no gene assigned.
- Cytidine [extracellular space] <-> Cytidine [periplasm]. Cytidine transport via diffusion (extracellular to periplasm), no gene assigned.
- D-Alanine [extracellular space] <-> D-Alanine [periplasm]. D-Alanine transport via diffusion (extracellular to periplasm), no gene assigned.
- DAMP [extracellular space] <-> DAMP [periplasm]. DAMP transport via diffusion (extracellular to periplasm), no gene assigned.
- D Arabinose [extracellular space] <-> D Arabinose [periplasm]. D-arabinose transport via diffusion (extracellular to periplasm), encoded by WP_013540931.1.
- Decanoate (n-C10:0) [extracellular space] <-> Decanoate (n-C10:0) [periplasm]. Decanoate transport via diffusion (extracellular to periplasm), no gene assigned.
- DCMP [extracellular space] <-> DCMP [periplasm]. DCMP transport via diffusion (extracellular to periplasm), no gene assigned.
- DGMP [extracellular space] <-> DGMP [periplasm]. DGMP transport via diffusion (extracellular to periplasm), no gene assigned.
- Deoxyguanosine [extracellular space] <-> Deoxyguanosine [periplasm]. Deoxyguanosine transport via diffusion (extracellular to periplasm), no gene assigned.
- D-Lactate [extracellular space] <-> D-Lactate [periplasm]. D-lactate transport via diffusion (extracellular to periplasm), no gene assigned.
- DTMP [extracellular space] <-> DTMP [periplasm]. DTMP transport via diffusion (extracellular to periplasm), no gene assigned.
- Ethanesulfonate [extracellular space] <-> Ethanesulfonate [periplasm]. Ethanesulfonate transport via diffusion (extracellular to periplasm), encoded by WP_013541684.1 or WP_013543896.1.
- Ethanol [extracellular space] <-> Ethanol [periplasm]. Ethanol transport via diffusion (extracellular to periplasm), encoded by WP_013541684.1 or WP_013543896.1.
- Fe2+ [extracellular space] <-> Fe2+ [periplasm]. Iron (II) transport via diffusion (extracellular to periplasm), encoded by WP_013541684.1 or WP_013543896.1.
- Fe3+ [extracellular space] <-> Fe3+ [periplasm]. Iron (III) transport via diffusion (extracellular to periplasm), encoded by WP_013541684.1 or WP_013543896.1.
- Formate [extracellular space] <-> Formate [periplasm]. Formate transport via diffusion (extracellular to periplasm), encoded by WP_013541684.1 or WP_013543896.1.
- D-Fructose [extracellular space] <-> D-Fructose [periplasm]. D-fructose transport via diffusion (extracellular to periplasm), no gene assigned.
- Fumarate [extracellular space] <-> Fumarate [periplasm]. Fumarate transport via diffusion (extracellular to periplasm), no gene assigned.
- Sn-Glycero-3-phosphocholine [extracellular space] <-> Sn-Glycero-3-phosphocholine [periplasm]. Glycero-3-phosphocholine transport via diffusion (extracellular to periplasm), no gene assigned.
- Sn-Glycero-3-phospho-1-inositol [extracellular space] <-> Sn-Glycero-3-phospho-1-inositol [periplasm]. Glycero-3-phospho-1-inositol transport via diffusion (extracellular to periplasm), no gene assigned.
- Glycerophosphoserine [extracellular space] <-> Glycerophosphoserine [periplasm]. Glycerophosphserine transport via diffusion (extracellular to periplasm), no gene assigned.
- D-Glucuronate [extracellular space] <-> D-Glucuronate [periplasm]. D-glucuronat transport via diffusion (extracellular to periplasm), encoded by WP_013541684.1 or WP_013543896.1.
- L-Glutamine [extracellular space] <-> L-Glutamine [periplasm]. L-glutamine transport via diffusion (extracellular to periplasm), no gene assigned.
- Glycerol 2-phosphate [extracellular space] <-> Glycerol 2-phosphate [periplasm]. Glycerol-2-phosphate transport via diffusion (extracellular to periplasm), no gene assigned.
- Glycerol [extracellular space] <-> Glycerol [periplasm]. Glycerol transport via diffusion (extracellular to periplasm), encoded by WP_013541684.1 or WP_013543896.1.
- GMP [extracellular space] <-> GMP [periplasm]. GMP transport via diffusion (extracellular to periplasm), no gene assigned.
- Reduced glutathione [extracellular space] <-> Reduced glutathione [periplasm]. Glutathione transport via diffusion (extracellular to periplasm), no gene assigned.
- H2O [extracellular space] <-> H2O [periplasm]. H2O transport via diffusion (extracellular to periplasm), encoded by WP_013540232.1 or WP_013541558.1 or WP_013541684.1 or WP_013543896.1 (can also be spontaneous).
- H2 [extracellular space] <-> H2 [periplasm]. Hydrogen transport via diffusion (extracellular to periplasm), encoded by WP_013541684.1 or WP_013543896.1.
- L-Histidine [extracellular space] <-> L-Histidine [periplasm]. L-histidine transport via diffusion (extracellular to periplasm), no gene assigned.
- H+ [extracellular space] <-> H+ [periplasm]. Proton transport via diffusion (extracellular to periplasm), encoded by WP_013541684.1 or WP_013543896.1.
- Hypoxanthine [extracellular space] <-> Hypoxanthine [periplasm]. Hypoxanthine transport via diffusion (extracellular to periplasm), encoded by WP_013541684.1 or WP_013543896.1.
- Isocitrate [extracellular space] <-> Isocitrate [periplasm]. Citrate transport via diffusion extracellular to periplasm, no gene assigned.
- L-Isoleucine [extracellular space] <-> L-Isoleucine [periplasm]. L-isoleucine transport via diffusion (extracellular to periplasm), encoded by WP_013541684.1 or WP_013543896.1.
- IMP [extracellular space] <-> IMP [periplasm]. IMP transport via diffusion (extracellular to periplasm), no gene assigned.
- Indole [extracellular space] <-> Indole [periplasm]. Indole transport via diffusion (extracellular to periplasm), no gene assigned.
- Isethionic acid [extracellular space] <-> Isethionic acid [periplasm]. Isethionate transport via diffusion (extracellular to periplasm), encoded by WP_013541684.1 or WP_013543896.1.
- Potassium [extracellular space] <-> Potassium [periplasm]. Potassium transport via diffusion (extracellular to periplasm), encoded by WP_013541684.1 or WP_013543896.1.
- Lactose [extracellular space] <-> Lactose [periplasm]. Lactose transport via diffusion (extracellular to periplasm), no gene assigned.
- L-Leucine [extracellular space] <-> L-Leucine [periplasm]. L-leucine transport via diffusion (extracellular to periplasm), encoded by WP_013541684.1 or WP_013543896.1.
- L-Lactate [extracellular space] <-> L-Lactate [periplasm]. L-lactate transport via diffusion (extracellular to periplasm), no gene assigned.
- L-Lysine [extracellular space] <-> L-Lysine [periplasm]. L-lysine transport via diffusion (extracellular to periplasm), encoded by WP_013541684.1 or WP_013543896.1.
- D-Malate [extracellular space] <-> D-Malate [periplasm]. D-Malate transport via diffusion (extracellular to periplasm), no gene assigned.
- Melibiose [extracellular space] <-> Melibiose [periplasm]. Melibiose transport via diffusion (extracellular to periplasm), no gene assigned.
- Methanol [extracellular space] <-> Methanol [periplasm]. Methanol transport via diffusion (extracellular to periplasm), encoded by WP_013541684.1 or WP_013543896.1.
- Magnesium [extracellular space] <-> Magnesium [periplasm]. Magnesium (Mg+2) transport via diffusion (extracellular to periplasm), encoded by WP_013541684.1 or WP_013543896.1.
- Mn2+ [extracellular space] <-> Mn2+ [periplasm]. Manganese (Mn+2) transport via diffusion (extracellular to periplasm), encoded by WP_013541684.1 or WP_013543896.1.
- Molybdate [extracellular space] <-> Molybdate [periplasm]. Molybdate transport via diffusion (extracellular to periplasm), encoded by WP_013541684.1 or WP_013543896.1.
- Methanesulfonate [extracellular space] <-> Methanesulfonate [periplasm]. Methanesulfonate transport via diffusion (extracellular to periplasm), encoded by WP_013541684.1 or WP_013543896.1.
- Sodium [extracellular space] <-> Sodium [periplasm]. Sodium transport via diffusion (extracellular to periplasm), encoded by WP_013541684.1 or WP_013543896.1.
- Ammonium [extracellular space] <-> Ammonium [periplasm]. Ammonia transport via diffusion (extracellular to periplasm), encoded by WP_013541684.1 or WP_013543896.1 (can also be spontaneous).
- Nickel [extracellular space] <-> Nickel [periplasm]. Nickel transport via diffusion (extracellular to periplasm), encoded by WP_013541684.1 or WP_013543896.1.
- Nitrite [extracellular space] <-> Nitrite [periplasm]. Nitrite transport via diffusion (extracellular to periplasm), encoded by WP_013541684.1 or WP_013543896.1.
- Nitrate [extracellular space] <-> Nitrate [periplasm]. Nitrate transport via diffusion (extracellular to periplasm), encoded by WP_013541684.1 or WP_013543896.1.
- Oxaloacetate [extracellular space] <-> Oxaloacetate [periplasm]. Oxaloacetate transport via diffusion extracellular to periplasm (EC 5.3.2.2), no gene assigned.
- Octanoate (n-C8:0) [extracellular space] <-> Octanoate (n-C8:0) [periplasm]. Octanoate transport via diffusion (extracellular to periplasm), no gene assigned.
- Orotate [extracellular space] <-> Orotate [periplasm]. Orotate transport via diffusion (extracellular to periplasm), no gene assigned.
- Phosphate [extracellular space] <-> Phosphate [periplasm]. Phosphate transport via diffusion (extracellular to periplasm), encoded by WP_013541684.1 or WP_013543896.1.
- Propionate (n-C3:0) [extracellular space] <-> Propionate (n-C3:0) [periplasm]. Propionate transport via diffusion, encoded by WP_013541684.1 or WP_013543896.1.
- Phenylpropanoate [extracellular space] <-> Phenylpropanoate [periplasm]. 3-phenylpropionate transport via diffusion (extracellular to periplasm), no gene assigned.
- L-Prolinylglycine [extracellular space] <-> L-Prolinylglycine [periplasm]. L-Prolinylglycine transport via diffusion (extracellular to periplasm), no gene assigned.
- Putrescine [extracellular space] <-> Putrescine [periplasm]. Putrescine transport via diffusion (extracellular to periplasm), no gene assigned.
- Pyruvate [extracellular space] <-> Pyruvate [periplasm]. Pyruvate transport via diffusion (extracellular to periplasm), encoded by WP_013541684.1 or WP_013543896.1.
- Raffinose [extracellular space] <-> Raffinose [periplasm]. Raffinose transport transport via diffusion extracellular to periplasm, encoded by WP_013540931.1.
- D-Ribose [extracellular space] <-> D-Ribose [periplasm]. Ribose transport via diffusion (extracellular to periplasm), no gene assigned.
- Shikimate [extracellular space] <-> Shikimate [periplasm]. Shikimate transport via diffusion (extracellular to periplasm), no gene assigned.
- Sulfite [extracellular space] <-> Sulfite [periplasm]. Sulfite transport via diffusion (extracellular to periplasm), encoded by WP_013541684.1 or WP_013543896.1.
- Sulfate [extracellular space] <-> Sulfate [periplasm]. Sulfate transport via diffusion (extracellular to periplasm), encoded by WP_013541684.1 or WP_013543896.1.
- Succinate [extracellular space] <-> Succinate [periplasm]. Succinate transport via diffusion (extracellular to periplasm), no gene assigned.
- Sulfoacetate [extracellular space] <-> Sulfoacetate [periplasm]. Sulfoaceate transport via diffusion (extracellular to periplasm), encoded by WP_013541684.1 or WP_013543896.1.
- D-tartrate [extracellular space] <-> D-tartrate [periplasm]. D-tartrate transport via diffusion (extracellular to periplasm), no gene assigned.
- Taurine [extracellular space] <-> Taurine [periplasm]. Taurine transport via diffusion (extracellular to periplasm), encoded by WP_013541684.1 or WP_013543896.1.
- Thymidine [extracellular space] <-> Thymidine [periplasm]. Thymidine transport via diffusion (extracellular to periplasm), no gene assigned.
- Thiosulfate [extracellular space] <-> Thiosulfate [periplasm]. Thiosulfate transport via diffusion (extracellular to periplasm), encoded by WP_013541684.1 or WP_013543896.1.
- UMP [extracellular space] <-> UMP [periplasm]. UMP transport via diffusion (extracellular to periplasm), no gene assigned.
- Uracil [extracellular space] <-> Uracil [periplasm]. Uracil transport via diffusion (extracellular to periplasm), no gene assigned.
- L-Valine [extracellular space] <-> L-Valine [periplasm]. L-valine transport via diffusion (extracellular to periplasm), encoded by WP_013541684.1 or WP_013543896.1.
- Xanthosine 5'-phosphate [extracellular space] <-> Xanthosine 5'-phosphate [periplasm]. XMP transport via diffusion (extracellular to periplasm), no gene assigned.
- L-Xylulose [extracellular space] <-> L-Xylulose [periplasm]. L-xylulose transport via diffusion (extracellular to periplasm), no gene assigned.
- Zinc [extracellular space] <-> Zinc [periplasm]. Zinc (Zn+2) transport via diffusion (extracellular to periplasm), encoded by WP_013541684.1 or WP_013543896.1.